Galactose metabolism in Shewanella sp. S7
Subsystem of Shewanella_sp_S7_bc7_testmultiplegenomes (TheMEMOLab/SalmonMicrobialGenomeAtlas_SMGA), a genome-scale metabolic model of Shewanella sp. S7. It holds 3 reactions and 3 genes.

1. Galactokinase
   ATP + D-Galactose => ADP + D-galactopyranose 1-phosphate + H+  (cytosol)
   Genes: Shewanella_sp._S7_bc7__testmultiplegenomes.RAST.CDS.3216

2. UTP-Glucose-1-Phosphate Uridylyltransferase
   D-Glucose 1-phosphate + H+ + UTP <=> Diphosphate + UDPglucose  (cytosol)
   Genes: Shewanella_sp._S7_bc7__testmultiplegenomes.RAST.CDS.4133

3. UDPglucose 4-Epimerase, EC 5.1.3.2
   UDPglucose <=> UDP-D-galactose(2-)  (cytosol)
   Genes: Shewanella_sp._S7_bc7__testmultiplegenomes.RAST.CDS.4132

Genes: Shewanella_sp._S7_bc7__testmultiplegenomes.RAST.CDS.3216, Shewanella_sp._S7_bc7__testmultiplegenomes.RAST.CDS.4133, Shewanella_sp._S7_bc7__testmultiplegenomes.RAST.CDS.4132